adenosine deoxyribonucleotides de novo biosynthesis in an organism or community that the file does not name
Subsystem of filtered-Reactions.tbl (DriesClose/Validation-PaRMMoSaHN), a genome-scale metabolic model of an organism or community that the file does not name. It holds 5 reactions and 1 gene.

reaction | equation | compartment | EC | gene rule | PMID
rxn05231_c0: 2'-Deoxyadenosine 5'-diphosphate:oxidized-thioredoxin 2'-oxidoreductase | ADP + trdrd -> H2O + dADP + trdox | cytosol | 1.17.4.1 | NOEMGP_02155 | -
rxn06641_c0: 2'-Deoxyribonucleoside diphosphate:oxidized-thioredoxin 2'-oxidoreductase | H2O + trdox + 2'-Deoxyribonucleoside diphosphate <-> trdrd + Ribonucleoside diphosphate | cytosol | 1.17.4.1 | NOEMGP_02155 | -
rxn05233_c0: 2'-Deoxyguanosine 5'-diphosphate:oxidized-thioredoxin 2'-oxidoreductase | GDP + trdrd -> H2O + dGDP + trdox | cytosol | 1.17.4.1 | NOEMGP_02155 | -
rxn06075_c0: 2'-Deoxyuridine 5'-diphosphate:oxidized-thioredoxin 2'-oxidoreductase | UDP + trdrd -> H2O + dUDP + trdox | cytosol | 1.17.4.1 | NOEMGP_02155 | -
rxn06076_c0: 2'-Deoxycytidine diphosphate:oxidized-thioredoxin 2'-oxidoreductase | CDP + trdrd -> H2O + dCDP + trdox | cytosol | 1.17.4.1 | NOEMGP_02155 | -